AGORA2 Enterococcus faecalis T3: Ascorbate and aldarate metabolism
Organism: Enterococcus faecalis T3
4 reactions and 6 genes.

1. L-ascorbate 6-phosphate lactonase (ASCBPL), EC 3.1.1.-
   L-ascorbate-6-phosphate + H2O → 3-keto-L-gulonate-6-phosphate + H+  (cytosol)
   Genes: EFCG_RS11920
   MetaNetX MNXR68413

2. galactarate dehydratase (GALCTD), EC 4.2.1.42
   D-Galactarate → 5-Dehydro-4-deoxy-D-glucarate + H2O  (cytosol)
   Genes: WP_002359895.1 or WP_002362103.1 or EFCG_RS16150 or EFCG_RS16235
   MetaNetX MNXR2498

3. glucarate dehydratase (GLCRD), EC 4.2.1.40
   D-glucarate(2-) → 5-Dehydro-4-deoxy-D-glucarate + H2O  (cytosol)
   Genes: WP_002362148.1
   MetaNetX MNXR2675

4. D-glucarate hydro-lyase (GLCRHL), EC 4.2.1.40
   D-glucarate(2-) → 2-Dehydro-3-deoxy-D-glucarate + H2O  (cytosol)
   Genes: WP_002362148.1
   MetaNetX MNXR17798